315405.105 (emmamglass/ProbioticsAndWomensHealth): Nitrogen metabolism
Organism: Streptococcus gallolyticus
4 reactions and 8 genes.
The model file names no subsystems; reactions are grouped by the subsystem or pathway that their identifiers have in BiGG, VMH, KEGG or MetaCyc, so a group may be only a fragment of its pathway.
The model names genes by KEGG entries, such as abut:Ami103574_14870. These are probably homologs, not this organism's own genes.

- Ethylnitronate + O2 + H+ + FMNH2 <-> Nitrite + H2O + FMN + Acetaldehyde in the cytosol. ethylnitronate:oxygen 2-oxidoreductase (nitrite-forming) (EC 1.13.12.16), encoded by abut:Ami103574_14870 or amij:EQM06_11510.
- 3 NADH + 4 H+ + Nitrite -> NH4OH + H2O + 3 NAD in the cytosol. ammonium-hydroxide:NADP+ oxidoreductase (EC 1.7.1.4), encoded by cck:Ccar_17920.
- Carbamate + ATP <-> ADP + Carbamoylphosphate in the cytosol. ATP:carbamate phosphotransferase (EC 2.7.2.2), encoded by sgg:SGGBAA2069_c13220 or csn:Cyast_0485 or haxi:HAALTHF_04080n or sga:GALLO_1334.
- R-CN + 2 H2O <-> NH3 + Carboxylic acid in the cytosol. Nitrile aminohydrolase (EC 3.5.5.1, 3.5.5.2, 3.5.5.5), encoded by gms:SOIL9_79060.

Genes: abut:Ami103574_14870, amij:EQM06_11510, sgg:SGGBAA2069_c13220, csn:Cyast_0485, haxi:HAALTHF_04080n, sga:GALLO_1334, gms:SOIL9_79060, cck:Ccar_17920